One subsystem of metacyc_16_0_correct_with_REVERSE (sthiele/pyasp), a genome-scale metabolic model of an organism or community that the file does not name: 4 reactions.
The model file names no subsystems; reactions are grouped by the subsystem or pathway that their identifiers have in BiGG, VMH, KEGG or MetaCyc, so a group may be only a fragment of its pathway.

1. catechol:oxygen 1,2-oxidoreductase
   3-chlorocatechol: C6H5O2Cl + oxygen: O2 → 2 H+: H + 2-chloro-cis,cis-muconate: C6H3O4Cl  (CCO-CYTOSOL)

2. RXN-9867
   H+: H + 2-chloro-cis,cis-muconate: C6H3O4Cl → (+)-5-chloromuconolactone: C6H4O4Cl  (CCO-CYTOSOL)

3. RXN-9894
   (+)-5-chloromuconolactone: C6H4O4Cl → H+: H + trans-dienelactone: C6H3O4 + chloride: Cl  (CCO-CYTOSOL)

4. 4-carboxymethylenebut-2-en-4-olide lactonohydrolase
   trans-dienelactone: C6H3O4 + H2O: H2O → H+: H + 2-maleylacetate: C6H4O5  (CCO-CYTOSOL)

Subsystem: 3-chlorocatechol degradation I (ortho)